One subsystem of GCA_900447045.1 (dienerlab/2026_strain_course), a genome-scale metabolic model of an organism or community that the file does not name: 42 reactions and 5 genes.

1. ATP:D-glucose 6-phosphotransferase, EC 2.7.1.1, 2.7.1.2
   D-Glucose + ATP -> H+ + ADP + D-glucose-6-phosphate  (cytosol)
   Genes: UAWH01000006_1_11
   KEGG R00299; MetaNetX MNXR100612

2. alpha-D-Glucose 1-phosphate 1,6-phosphomutase, EC 5.4.2.2
   Glucose-1-phosphate <-> D-glucose-6-phosphate  (cytosol)
   Genes: UAWH01000014_1_1266
   KEGG R08639; MetaNetX MNXR102548

3. ITP:D-glucose 6-phosphotransferase, EC 2.7.1.1, 2.7.1.2
   D-Glucose + ITP -> H+ + D-glucose-6-phosphate + IDP  (cytosol)
   Genes: UAWH01000006_1_11
   KEGG R00725; MetaNetX MNXR105324

4. ATP:D-fructose 6-phosphotransferase, EC 2.7.1.4
   ATP + D-Fructose -> H+ + ADP + D-fructose-6-phosphate  (cytosol)
   Genes: UAWH01000005_1_90 or UAWH01000006_1_11 or UAWH01000014_1_299
   KEGG R00760; MetaNetX MNXR106668

5. ITP:D-fructose 6-phosphotransferase, EC 2.7.1.1, 2.7.1.2
   ITP + D-Fructose -> H+ + IDP + D-fructose-6-phosphate  (cytosol)
   Genes: UAWH01000006_1_11
   KEGG R00876; MetaNetX MNXR106729

6. D-Ribose 1,5-phosphomutase, EC 5.4.2.2
   Ribose 1-phosphate <-> ribose-5-phosphate  (cytosol)
   Genes: UAWH01000014_1_1266 or UAWH01000018_1_122
   MetaNetX MNXR106810

7. dATP:D-glucose 6-phosphotransferase, EC 2.7.1.1, 2.7.1.2
   D-Glucose + dATP -> H+ + D-glucose-6-phosphate + dADP  (cytosol)
   Genes: UAWH01000006_1_11
   KEGG R01139; MetaNetX MNXR105325

8. dATP:D-fructose 6-phosphotransferase, EC 2.7.1.1, 2.7.1.2
   D-Fructose + dATP -> H+ + D-fructose-6-phosphate + dADP  (cytosol)
   Genes: UAWH01000006_1_11
   KEGG R01140; MetaNetX MNXR106836

9. ATP:D-mannose 6-phosphotransferase, EC 2.7.1.1, 2.7.1.2
   ATP + D-Mannose -> H+ + ADP + D-mannose-6-phosphate  (cytosol)
   Genes: UAWH01000006_1_11
   KEGG R01326; MetaNetX MNXR95795

10. ITP:D-mannose 6-phosphotransferase, EC 2.7.1.1, 2.7.1.2
   ITP + D-Mannose -> H+ + IDP + D-mannose-6-phosphate  (cytosol)
   Genes: UAWH01000006_1_11
   KEGG R01327; MetaNetX MNXR105328

11. dATP:D-mannose 6-phosphotransferase, EC 2.7.1.1, 2.7.1.2
   dATP + D-Mannose -> H+ + D-mannose-6-phosphate + dADP  (cytosol)
   Genes: UAWH01000006_1_11
   KEGG R01330; MetaNetX MNXR105329

12. ATP:beta-D-glucose 6-phosphotransferase, EC 2.7.1.1, 2.7.1.2
   beta-D-Glucose + ATP -> H+ + ADP + beta-D-Glucose 6-phosphate  (cytosol)
   Genes: UAWH01000006_1_11
   KEGG R01600; MetaNetX MNXR107081

13. alpha-D-glucose 1,6-phosphomutase, EC 5.4.2.2
   Glucose-1-phosphate <-> beta-D-Glucose 6-phosphate  (cytosol)
   Genes: UAWH01000014_1_1266

14. ATP:D-glucosamine 6-phosphotransferase, EC 2.7.1.1, 2.7.1.2
   ATP + GLUM -> H+ + ADP + D-Glucosamine phosphate  (cytosol)
   Genes: UAWH01000006_1_11
   KEGG R01961; MetaNetX MNXR100613

15. ITP:D-glucosamine 6-phosphotransferase, EC 2.7.1.1, 2.7.1.2
   ITP + GLUM -> H+ + IDP + D-Glucosamine phosphate  (cytosol)
   Genes: UAWH01000006_1_11
   KEGG R01964; MetaNetX MNXR105330

16. dATP:D-glucosamine 6-phosphotransferase, EC 2.7.1.1, 2.7.1.2
   dATP + GLUM -> H+ + D-Glucosamine phosphate + dADP  (cytosol)
   Genes: UAWH01000006_1_11
   KEGG R01965; MetaNetX MNXR105331

17. ATP:D-hexose 6-phosphotransferase, EC 2.7.1.1, 2.7.1.2
   ATP + D-Hexose -> ADP + D-Hexose 6-phosphate  (cytosol)
   Genes: UAWH01000006_1_11
   KEGG R02848; MetaNetX MNXR107773

18. ITP:D-hexose 6-phosphotransferase, EC 2.7.1.1, 2.7.1.2
   ITP + D-Hexose -> IDP + D-Hexose 6-phosphate  (cytosol)
   Genes: UAWH01000006_1_11
   KEGG R02849; MetaNetX MNXR107774

19. dATP:D-hexose 6-phosphotransferase, EC 2.7.1.1, 2.7.1.2
   dATP + D-Hexose -> dADP + D-Hexose 6-phosphate  (cytosol)
   Genes: UAWH01000006_1_11
   KEGG R02850; MetaNetX MNXR107775

20. ATP:D-hexose 6-phosphotransferase, EC 2.7.1.1, 2.7.1.2
   ATP + Sorbitol -> H+ + ADP + Sorbitol 6-phosphate  (cytosol)
   Genes: UAWH01000006_1_11
   KEGG R02865; MetaNetX MNXR107786

21. ITP:D-hexose 6-phosphotransferase, EC 2.7.1.1, 2.7.1.2
   ITP + Sorbitol -> H+ + IDP + Sorbitol 6-phosphate  (cytosol)
   Genes: UAWH01000006_1_11
   KEGG R02867; MetaNetX MNXR107788

22. dATP:D-hexose 6-phosphotransferase, EC 2.7.1.1, 2.7.1.2
   dATP + Sorbitol -> H+ + dADP + Sorbitol 6-phosphate  (cytosol)
   Genes: UAWH01000006_1_11
   KEGG R02868; MetaNetX MNXR107789

23. alpha-D-Hexose 1-phosphate 1,6-phosphomutase, EC 5.4.2.2
   alpha-D-Hexose 1-phosphate <-> alpha-D-Hexose 6-phosphate  (cytosol)
   Genes: UAWH01000014_1_1266
   KEGG R03319; MetaNetX MNXR108091

24. ITP:D-glucose 6-phosphotransferase, EC 2.7.1.1, 2.7.1.2
   ITP + ALPHA-D-GLUCOSE -> H+ + IDP + 6-O-phosphonato-alpha-D-glucopyranose  (cytosol)
   Genes: UAWH01000006_1_11

25. ITP:D-glucose 6-phosphotransferase, EC 2.7.1.1, 2.7.1.2
   beta-D-Glucose + ITP -> H+ + IDP + beta-D-Glucose 6-phosphate  (cytosol)
   Genes: UAWH01000006_1_11

26. ATP:D-fructose 6-phosphotransferase, EC 2.7.1.4
   ATP + D-Fructose -> H+ + ADP + 6-O-phosphonato-beta-D-fructofuranose  (cytosol)
   Genes: UAWH01000005_1_90 or UAWH01000006_1_11 or UAWH01000014_1_299

27. ITP:D-fructose 6-phosphotransferase, EC 2.7.1.1, 2.7.1.2
   ITP + D-Fructose -> H+ + IDP + 6-O-phosphonato-beta-D-fructofuranose  (cytosol)
   Genes: UAWH01000006_1_11

28. D-Ribose 1,5-phosphomutase, EC 5.4.2.2
   Ribose 1-phosphate <-> alpha-D-Ribose 5-phosphate  (cytosol)
   Genes: UAWH01000014_1_1266 or UAWH01000018_1_122

29. dATP:D-glucose 6-phosphotransferase, EC 2.7.1.1, 2.7.1.2
   dATP + ALPHA-D-GLUCOSE -> H+ + dADP + 6-O-phosphonato-alpha-D-glucopyranose  (cytosol)
   Genes: UAWH01000006_1_11

30. dATP:D-glucose 6-phosphotransferase, EC 2.7.1.1, 2.7.1.2
   beta-D-Glucose + dATP -> H+ + dADP + beta-D-Glucose 6-phosphate  (cytosol)
   Genes: UAWH01000006_1_11

31. dATP:D-fructose 6-phosphotransferase, EC 2.7.1.1, 2.7.1.2
   D-Fructose + dATP -> H+ + dADP + 6-O-phosphonato-beta-D-fructofuranose  (cytosol)
   Genes: UAWH01000006_1_11

32. ATP:D-mannose 6-phosphotransferase, EC 2.7.1.1, 2.7.1.2
   ATP + ALPHA-D-MANNOSE -> H+ + ADP + D-mannose-6-phosphate  (cytosol)
   Genes: UAWH01000006_1_11

33. ATP:D-mannose 6-phosphotransferase, EC 2.7.1.1, 2.7.1.2
   ATP + beta-D-Mannose -> H+ + ADP + D-mannose-6-phosphate  (cytosol)
   Genes: UAWH01000006_1_11

34. ITP:D-mannose 6-phosphotransferase, EC 2.7.1.1, 2.7.1.2
   ITP + ALPHA-D-MANNOSE -> H+ + IDP + D-mannose-6-phosphate  (cytosol)
   Genes: UAWH01000006_1_11

35. ITP:D-mannose 6-phosphotransferase, EC 2.7.1.1, 2.7.1.2
   ITP + beta-D-Mannose -> H+ + IDP + D-mannose-6-phosphate  (cytosol)
   Genes: UAWH01000006_1_11

36. dATP:D-mannose 6-phosphotransferase, EC 2.7.1.1, 2.7.1.2
   dATP + ALPHA-D-MANNOSE -> H+ + D-mannose-6-phosphate + dADP  (cytosol)
   Genes: UAWH01000006_1_11

37. dATP:D-mannose 6-phosphotransferase, EC 2.7.1.1, 2.7.1.2
   dATP + beta-D-Mannose -> H+ + D-mannose-6-phosphate + dADP  (cytosol)
   Genes: UAWH01000006_1_11

38. ATP:alpha-D-glucose 6-phosphotransferase, EC 2.7.1.1, 2.7.1.2
   ATP + ALPHA-D-GLUCOSE -> H+ + ADP + 6-O-phosphonato-alpha-D-glucopyranose  (cytosol)
   Genes: UAWH01000006_1_11

39. ATP:D-glucosamine 6-phosphotransferase, EC 2.7.1.1, 2.7.1.2
   ATP + beta-D-Glucosamine -> H+ + ADP + D-Glucosamine phosphate  (cytosol)
   Genes: UAWH01000006_1_11

40. ITP:D-glucosamine 6-phosphotransferase, EC 2.7.1.1, 2.7.1.2
   ITP + beta-D-Glucosamine -> H+ + IDP + D-Glucosamine phosphate  (cytosol)
   Genes: UAWH01000006_1_11

41. dATP:D-glucosamine 6-phosphotransferase, EC 2.7.1.1, 2.7.1.2
   dATP + beta-D-Glucosamine -> H+ + D-Glucosamine phosphate + dADP  (cytosol)
   Genes: UAWH01000006_1_11

42. ATP:D-fructose 6-phosphotransferase, EC 2.7.1.4
   ATP + FRUCTOSE -> H+ + ADP + 6-O-phosphonato-beta-D-fructofuranose  (cytosol)
   Genes: UAWH01000005_1_90 or UAWH01000006_1_11 or UAWH01000014_1_299

Subsystem: glucose and glucose-1-phosphate degradation